One subsystem of HMR2 (ImNotaGit/MTA), a genome-scale metabolic model of Homo sapiens: 59 reactions.

1. HMR_9738
   (10Z)-heptadecenoic acid [lysosome] -> (10Z)-heptadecenoic acid [cytosol]

2. HMR_9739
   (11Z,14Z)-eicosadienoic acid [lysosome] -> (11Z,14Z)-eicosadienoic acid [cytosol]

3. HMR_9740
   (11Z,14Z,17Z)-eicosatrienoic acid [lysosome] -> (11Z,14Z,17Z)-eicosatrienoic acid [cytosol]

4. HMR_9741
   (13Z)-eicosenoic acid [lysosome] -> (13Z)-eicosenoic acid [cytosol]

5. HMR_9742
   (13Z)-octadecenoic acid [lysosome] -> (13Z)-octadecenoic acid [cytosol]

6. HMR_9743
   (13Z,16Z)-docosadienoic acid [lysosome] -> (13Z,16Z)-docosadienoic acid [cytosol]

7. HMR_9744
   (4Z,7Z,10Z,13Z,16Z)-DPA [lysosome] -> (4Z,7Z,10Z,13Z,16Z)-DPA [cytosol]

8. HMR_9745
   (6Z,9Z)-octadecadienoic acid [lysosome] -> (6Z,9Z)-octadecadienoic acid [cytosol]

9. HMR_9746
   (6Z,9Z,12Z,15Z,18Z)-TPA [lysosome] -> (6Z,9Z,12Z,15Z,18Z)-TPA [cytosol]

10. HMR_9747
   (6Z,9Z,12Z,15Z,18Z,21Z)-THA [lysosome] -> (6Z,9Z,12Z,15Z,18Z,21Z)-THA [cytosol]

11. HMR_9748
   (7Z)-octadecenoic acid [lysosome] -> (7Z)-octadecenoic acid [cytosol]

12. HMR_9749
   (7Z)-tetradecenoic acid [lysosome] -> (7Z)-tetradecenoic acid [cytosol]

13. HMR_9750
   (9E)-tetradecenoic acid [lysosome] -> (9E)-tetradecenoic acid [cytosol]

14. HMR_9751
   (9Z,12Z,15Z,18Z)-TTA [lysosome] -> (9Z,12Z,15Z,18Z)-TTA [cytosol]

15. HMR_9752
   (9Z,12Z,15Z,18Z,21Z)-TPA [lysosome] -> (9Z,12Z,15Z,18Z,21Z)-TPA [cytosol]

16. HMR_9753
   10,13,16,19-docosatetraenoic acid [lysosome] -> 10,13,16,19-docosatetraenoic acid [cytosol]

17. HMR_9754
   10,13,16-docosatriynoic acid [lysosome] -> 10,13,16-docosatriynoic acid [cytosol]

18. HMR_9755
   12,15,18,21-tetracosatetraenoic acid [lysosome] -> 12,15,18,21-tetracosatetraenoic acid [cytosol]

19. HMR_9756
   13,16,19-docosatrienoic acid [lysosome] -> 13,16,19-docosatrienoic acid [cytosol]

20. HMR_9757
   7-palmitoleic acid [lysosome] -> 7-palmitoleic acid [cytosol]

21. HMR_9758
   8,11-eicosadienoic acid [lysosome] -> 8,11-eicosadienoic acid [cytosol]

22. HMR_9759
   9-eicosenoic acid [lysosome] -> 9-eicosenoic acid [cytosol]

23. HMR_9760
   9-heptadecylenic acid [lysosome] -> 9-heptadecylenic acid [cytosol]

24. HMR_9761
   adrenic acid [lysosome] -> adrenic acid [cytosol]

25. HMR_9762
   arachidonate [lysosome] -> arachidonate [cytosol]

26. HMR_9763
   behenic acid [lysosome] -> behenic acid [cytosol]

27. HMR_9764
   cerotic acid [lysosome] -> cerotic acid [cytosol]

28. HMR_9765
   cis-cetoleic acid [lysosome] -> cis-cetoleic acid [cytosol]

29. HMR_9766
   cis-erucic acid [lysosome] -> cis-erucic acid [cytosol]

30. HMR_9767
   cis-gondoic acid [lysosome] -> cis-gondoic acid [cytosol]

31. HMR_9768
   cis-vaccenic acid [lysosome] -> cis-vaccenic acid [cytosol]

32. HMR_9769
   DHA [lysosome] -> DHA [cytosol]

33. HMR_9770
   dihomo-gamma-linolenate [lysosome] -> dihomo-gamma-linolenate [cytosol]

34. HMR_9771
   DPA [lysosome] -> DPA [cytosol]

35. HMR_9772
   eicosanoate [lysosome] -> eicosanoate [cytosol]

36. HMR_9773
   elaidate [lysosome] -> elaidate [cytosol]

37. HMR_9774
   EPA [lysosome] -> EPA [cytosol]

38. HMR_9775
   gamma-linolenate [lysosome] -> gamma-linolenate [cytosol]

39. HMR_9776
   henicosanoic acid [lysosome] -> henicosanoic acid [cytosol]

40. HMR_9777
   lauric acid [lysosome] -> lauric acid [cytosol]

41. HMR_9778
   lignocerate [lysosome] -> lignocerate [cytosol]

42. HMR_9779
   linoleate [lysosome] -> linoleate [cytosol]

43. HMR_9780
   linolenate [lysosome] -> linolenate [cytosol]

44. HMR_9781
   margaric acid [lysosome] -> margaric acid [cytosol]

45. HMR_9782
   mead acid [lysosome] -> mead acid [cytosol]

46. HMR_9783
   myristic acid [lysosome] -> myristic acid [cytosol]

47. HMR_9784
   nervonic acid [lysosome] -> nervonic acid [cytosol]

48. HMR_9785
   nonadecylic acid [lysosome] -> nonadecylic acid [cytosol]

49. HMR_9786
   oleate [lysosome] -> oleate [cytosol]

50. HMR_9787
   omega-3-arachidonic acid [lysosome] -> omega-3-arachidonic acid [cytosol]

51. HMR_9788
   palmitate [lysosome] -> palmitate [cytosol]

52. HMR_9789
   palmitolate [lysosome] -> palmitolate [cytosol]

53. HMR_9790
   pentadecylic acid [lysosome] -> pentadecylic acid [cytosol]

54. HMR_9791
   physeteric acid [lysosome] -> physeteric acid [cytosol]

55. HMR_9792
   stearate [lysosome] -> stearate [cytosol]

56. HMR_9793
   stearidonic acid [lysosome] -> stearidonic acid [cytosol]

57. HMR_9794
   tricosanoic acid [lysosome] -> tricosanoic acid [cytosol]

58. HMR_9795
   tridecylic acid [lysosome] -> tridecylic acid [cytosol]

59. HMR_9796
   ximenic acid [lysosome] -> ximenic acid [cytosol]

Subsystem: Transport, lysosome to cytosol